Peptide metabolism in an organism or community that the file does not name
Subsystem of Model Exported from COBRA Toolbox (ashi198/GSMM_internship), a genome-scale metabolic model of an organism or community that the file does not name. It holds 18 reactions and 6 genes.

1. Hydrolysis of L-alanyl-L-aspartate
   L-alanyl-L-aspartate + H2O ⇌ L-alanine + L-aspartate  (cytoplasm)
   Genes: 1A01.fsa_assembly.RAST.CDS.1536 or 1A01.fsa_assembly.RAST.CDS.2511 or 1A01.fsa_assembly.RAST.CDS.3409 or 1A01.fsa_assembly.RAST.CDS.210 or 1A01.fsa_assembly.RAST.CDS.2398 or 1A01.fsa_assembly.RAST.CDS.4069 or 1A01.fsa_assembly.RAST.CDS.2398

2. Hydrolysis of L-alanyl-L-glutamine
   L-alanyl-L-glutamine + H2O ⇌ L-alanine + L-glutamine  (cytoplasm)
   Genes: 1A01.fsa_assembly.RAST.CDS.1536 or 1A01.fsa_assembly.RAST.CDS.2511 or 1A01.fsa_assembly.RAST.CDS.3409 or 1A01.fsa_assembly.RAST.CDS.210 or 1A01.fsa_assembly.RAST.CDS.2398 or 1A01.fsa_assembly.RAST.CDS.4069 or 1A01.fsa_assembly.RAST.CDS.2398

3. Hydrolysis of L-alanyl-L-glutamate
   L-alanyl-L-glutamate + H2O ⇌ L-alanine + L-glutamate  (cytoplasm)
   Genes: 1A01.fsa_assembly.RAST.CDS.1536 or 1A01.fsa_assembly.RAST.CDS.2511 or 1A01.fsa_assembly.RAST.CDS.3409 or 1A01.fsa_assembly.RAST.CDS.210 or 1A01.fsa_assembly.RAST.CDS.2398 or 1A01.fsa_assembly.RAST.CDS.4069 or 1A01.fsa_assembly.RAST.CDS.2398

4. Hydrolysis of L-alanylglycine
   L-alanylglycine + H2O ⇌ L-alanine + Glycine  (cytoplasm)
   Genes: 1A01.fsa_assembly.RAST.CDS.1536 or 1A01.fsa_assembly.RAST.CDS.2511 or 1A01.fsa_assembly.RAST.CDS.3409 or 1A01.fsa_assembly.RAST.CDS.210 or 1A01.fsa_assembly.RAST.CDS.2398 or 1A01.fsa_assembly.RAST.CDS.4069 or 1A01.fsa_assembly.RAST.CDS.2398

5. Hydrolysis of L-alanyl-L-histidine
   L-alanyl-L-histidine + H2O ⇌ L-alanine + L-histidine  (cytoplasm)
   Genes: 1A01.fsa_assembly.RAST.CDS.1536 or 1A01.fsa_assembly.RAST.CDS.2511 or 1A01.fsa_assembly.RAST.CDS.3409 or 1A01.fsa_assembly.RAST.CDS.210 or 1A01.fsa_assembly.RAST.CDS.2398 or 1A01.fsa_assembly.RAST.CDS.4069 or 1A01.fsa_assembly.RAST.CDS.2398

6. Hydrolysis of L-alanyl-L-leucine
   L-alanyl-L-leucine + H2O ⇌ L-alanine + L-leucine  (cytoplasm)
   Genes: 1A01.fsa_assembly.RAST.CDS.1536 or 1A01.fsa_assembly.RAST.CDS.2511 or 1A01.fsa_assembly.RAST.CDS.3409 or 1A01.fsa_assembly.RAST.CDS.210 or 1A01.fsa_assembly.RAST.CDS.2398 or 1A01.fsa_assembly.RAST.CDS.4069 or 1A01.fsa_assembly.RAST.CDS.2398

7. Hydrolysis of L-alanyl-L-threonine
   L-alanyl-L-threonine + H2O ⇌ L-alanine + L-threonine  (cytoplasm)
   Genes: 1A01.fsa_assembly.RAST.CDS.1536 or 1A01.fsa_assembly.RAST.CDS.2511 or 1A01.fsa_assembly.RAST.CDS.3409 or 1A01.fsa_assembly.RAST.CDS.210 or 1A01.fsa_assembly.RAST.CDS.2398 or 1A01.fsa_assembly.RAST.CDS.4069 or 1A01.fsa_assembly.RAST.CDS.2398

8. Hydrolysis of L-methionyl-L-alanine
   H2O + L-methionyl-L-alanine ⇌ L-alanine + L-methionine  (cytoplasm)
   Genes: 1A01.fsa_assembly.RAST.CDS.1536 or 1A01.fsa_assembly.RAST.CDS.2511 or 1A01.fsa_assembly.RAST.CDS.3409 or 1A01.fsa_assembly.RAST.CDS.210 or 1A01.fsa_assembly.RAST.CDS.2398 or 1A01.fsa_assembly.RAST.CDS.4069 or 1A01.fsa_assembly.RAST.CDS.2398

9. Hydrolysis of Glycyl-L-methionine
   Glycyl-L-methionine + H2O ⇌ Glycine + L-methionine  (cytoplasm)
   Genes: 1A01.fsa_assembly.RAST.CDS.1536 or 1A01.fsa_assembly.RAST.CDS.2511 or 1A01.fsa_assembly.RAST.CDS.3409 or 1A01.fsa_assembly.RAST.CDS.210 or 1A01.fsa_assembly.RAST.CDS.2398 or 1A01.fsa_assembly.RAST.CDS.4069 or 1A01.fsa_assembly.RAST.CDS.2398

10. Hydrolysis of Glycyl-L-asparagine
   Glycyl-L-asparagine + H2O ⇌ L-asparagine + Glycine  (cytoplasm)
   Genes: 1A01.fsa_assembly.RAST.CDS.1536 or 1A01.fsa_assembly.RAST.CDS.2511 or 1A01.fsa_assembly.RAST.CDS.3409 or 1A01.fsa_assembly.RAST.CDS.210 or 1A01.fsa_assembly.RAST.CDS.2398 or 1A01.fsa_assembly.RAST.CDS.4069 or 1A01.fsa_assembly.RAST.CDS.2398

11. Hydrolysis of Glycyl-L-aspartate
   Glycyl-L-aspartate + H2O ⇌ L-aspartate + Glycine  (cytoplasm)
   Genes: 1A01.fsa_assembly.RAST.CDS.1536 or 1A01.fsa_assembly.RAST.CDS.2511 or 1A01.fsa_assembly.RAST.CDS.3409 or 1A01.fsa_assembly.RAST.CDS.210 or 1A01.fsa_assembly.RAST.CDS.2398 or 1A01.fsa_assembly.RAST.CDS.4069 or 1A01.fsa_assembly.RAST.CDS.2398

12. Hydrolysis of Glycyl-L-glutamine
   Glycyl-L-glutamine + H2O ⇌ L-glutamine + Glycine  (cytoplasm)
   Genes: 1A01.fsa_assembly.RAST.CDS.1536 or 1A01.fsa_assembly.RAST.CDS.2511 or 1A01.fsa_assembly.RAST.CDS.3409 or 1A01.fsa_assembly.RAST.CDS.210 or 1A01.fsa_assembly.RAST.CDS.2398 or 1A01.fsa_assembly.RAST.CDS.4069 or 1A01.fsa_assembly.RAST.CDS.2398

13. Hydrolysis of Glycyl-L-glutamate
   Glycyl-L-glutamate + H2O ⇌ L-glutamate + Glycine  (cytoplasm)
   Genes: 1A01.fsa_assembly.RAST.CDS.1536 or 1A01.fsa_assembly.RAST.CDS.2511 or 1A01.fsa_assembly.RAST.CDS.3409 or 1A01.fsa_assembly.RAST.CDS.210 or 1A01.fsa_assembly.RAST.CDS.2398 or 1A01.fsa_assembly.RAST.CDS.4069 or 1A01.fsa_assembly.RAST.CDS.2398

14. Hydrolysis of Glycylleucine, EC 3.4.11.2
   Glycylleucine + H2O ⇌ Glycine + L-leucine  (cytoplasm)
   Genes: 1A01.fsa_assembly.RAST.CDS.1536 or 1A01.fsa_assembly.RAST.CDS.2511 or 1A01.fsa_assembly.RAST.CDS.3409 or 1A01.fsa_assembly.RAST.CDS.210 or 1A01.fsa_assembly.RAST.CDS.2398 or 1A01.fsa_assembly.RAST.CDS.4069 or 1A01.fsa_assembly.RAST.CDS.2398

15. Hydrolysis of Glycylphenylalanine, EC 3.4.11.2, 3.4.13
   Glycylphenylalanine + H2O ⇌ Glycine + L-phenylalanine  (cytoplasm)
   Genes: 1A01.fsa_assembly.RAST.CDS.1536 or 1A01.fsa_assembly.RAST.CDS.2511 or 1A01.fsa_assembly.RAST.CDS.3409 or 1A01.fsa_assembly.RAST.CDS.210 or 1A01.fsa_assembly.RAST.CDS.2398 or 1A01.fsa_assembly.RAST.CDS.4069 or 1A01.fsa_assembly.RAST.CDS.2398

16. Hydrolysis of Prolylglycine, EC 3.4.13.18
   Glycylproline + H2O ⇌ Glycine + L-proline  (cytoplasm)
   Genes: 1A01.fsa_assembly.RAST.CDS.1536 or 1A01.fsa_assembly.RAST.CDS.2511 or 1A01.fsa_assembly.RAST.CDS.3409 or 1A01.fsa_assembly.RAST.CDS.210 or 1A01.fsa_assembly.RAST.CDS.2398 or 1A01.fsa_assembly.RAST.CDS.4069 or 1A01.fsa_assembly.RAST.CDS.2398

17. Hydrolysis of Glycyl-L-tyrosine
   Glycyl-L-tyrosine + H2O ⇌ Glycine + L-tyrosine  (cytoplasm)
   Genes: 1A01.fsa_assembly.RAST.CDS.1536 or 1A01.fsa_assembly.RAST.CDS.2511 or 1A01.fsa_assembly.RAST.CDS.3409 or 1A01.fsa_assembly.RAST.CDS.210 or 1A01.fsa_assembly.RAST.CDS.2398 or 1A01.fsa_assembly.RAST.CDS.4069 or 1A01.fsa_assembly.RAST.CDS.2398

18. Gly-Cys aminopeptidase
   Gly-Cys + H2O → L-cysteine + Glycine  (cytoplasm)
   Genes: 1A01.fsa_assembly.RAST.CDS.1536 or 1A01.fsa_assembly.RAST.CDS.2511 or 1A01.fsa_assembly.RAST.CDS.3409 or 1A01.fsa_assembly.RAST.CDS.210 or 1A01.fsa_assembly.RAST.CDS.2398 or 1A01.fsa_assembly.RAST.CDS.4069 or 1A01.fsa_assembly.RAST.CDS.2398